Nucleotide Salvage Pathway in an organism or community that the file does not name
Subsystem of SRR9206027.asm1 (Gibbons-Lab/2021_microbiome_course_data), a genome-scale metabolic model of an organism or community that the file does not name. It holds 119 reactions and 61 genes.
The model file names no subsystems; reactions are grouped by the subsystem or pathway that their identifiers have in BiGG, VMH, KEGG or MetaCyc, so a group may be only a fragment of its pathway.

reaction | equation | compartment | EC | gene rule | PMID
3'-nucleotidase (CMP) (periplasm) | 3 CMP + H2O → Cytidine + Phosphate | periplasm | 3.1.3.6 | k141_132_216 | -
3'-nucleotidase (AMP) (periplasm) | 3 AMP + H2O → Adenosine + Phosphate | periplasm | 3.1.3.6 | k141_132_216 | -
Adenylate kinase | AMP + ATP ⇌ 2 ADP | cytosol | 2.7.4.3 | k141_118_201 | -
Adentylate kinase (GTP) | AMP + GTP ⇌ ADP + GDP | cytosol | 2.7.4.10, 2.7.4.4 | k141_118_201 | -
Adenylate cyclase | ATP → CAMP + Diphosphate | cytosol | 4.6.1.1 | - | -
3',5'-cyclic-nucleotide phosphodiesterase | CAMP + H2O → AMP + H+ | cytosol | 3.1.4.17, 3.1.4.53 | k141_132_5 | -
ADPribose diphosphatase | ADPribose + H2O → AMP + 2 H+ + Alpha-D-Ribose 5-phosphate | cytosol | 3.6.1.13 | k141_148_51 | -
AMP nucleosidase | AMP + H2O → Adenine + Alpha-D-Ribose 5-phosphate | cytosol | 3.2.2.4 | k141_98_312 | -
Adenine phosphoribosyltransferase | Adenine + 5-Phospho-alpha-D-ribose 1-diphosphate → AMP + Diphosphate | cytosol | 2.4.2.7, 2.4.2.8 | k141_118_202 or k141_162_185 or k141_28_13 or k141_98_2 | -
Purine-nucleoside phosphorylase (Adenosine) | Adenosine + Phosphate ⇌ Adenine + Alpha-D-Ribose 1-phosphate | cytosol | 2.4.2.1 | k141_24_27 or k141_82_41 | -
Purine-nucleoside phosphorylase (Deoxyadenosine) | Deoxyadenosine + Phosphate ⇌ 2-Deoxy-D-ribose 1-phosphate + Adenine | cytosol | 2.4.2.1 | k141_24_27 or k141_82_41 | -
Deoxyuridine phosphorylase | Deoxyuridine + Phosphate ⇌ 2-Deoxy-D-ribose 1-phosphate + Uracil | cytosol | 2.4.2.1, 2.4.2.2, 2.4.2.3, 2.4.2.4 | k141_24_27 or k141_82_41 | -
Purine-nucleoside phosphorylase (Deoxyguanosine) | Deoxyguanosine + Phosphate ⇌ 2-Deoxy-D-ribose 1-phosphate + Guanine | cytosol | 2.4.2.1, 2.4.2.4 | k141_24_27 or k141_82_41 | -
Purine-nucleoside phosphorylase (Deoxyinosine) | Deoxyinosine + Phosphate ⇌ 2-Deoxy-D-ribose 1-phosphate + Hypoxanthine | cytosol | 2.4.2.1, 2.4.2.4 | k141_24_27 or k141_82_41 | -
Thymidine phosphorylase | Phosphate + Thymidine ⇌ 2-Deoxy-D-ribose 1-phosphate + Thymine | cytosol | 2.4.2.2, 2.4.2.4 | k141_24_27 | -
Hypoxanthine phosphoribosyltransferase (Hypoxanthine) | Hypoxanthine + 5-Phospho-alpha-D-ribose 1-diphosphate → IMP + Diphosphate | cytosol | 2.4.2.8 | k141_118_202 | -
5'-nucleotidase (IMP) | H2O + IMP → Inosine + Phosphate | cytosol | 3.1.3.5, 3.1.3.99 | k141_132_216 | -
Purine-nucleoside phosphorylase (Inosine) | Inosine + Phosphate ⇌ Hypoxanthine + Alpha-D-Ribose 1-phosphate | cytosol | 2.4.2.1, 2.4.2.15 | k141_24_27 or k141_82_41 | -
Purine-nucleoside phosphorylase (Guanosine) | Guanosine + Phosphate ⇌ Guanine + Alpha-D-Ribose 1-phosphate | cytosol | 2.4.2.1, 2.4.2.15 | k141_24_27 or k141_82_41 | -
Guanine deaminase | Guanine + H2O + H+ → Ammonium + Xanthine | cytosol | 3.5.4.3 | k141_75_58 | -
Purine-nucleoside phosphorylase (Xanthosine) | Phosphate + Xanthosine ⇌ Alpha-D-Ribose 1-phosphate + Xanthine | cytosol | 2.4.2.-, 2.4.2.1 | k141_24_27 | -
Xanthine phosphoribosyltransferase | 5-Phospho-alpha-D-ribose 1-diphosphate + Xanthine → Diphosphate + Xanthosine 5'-phosphate | cytosol | 2.4.2.22, 2.4.2.8 | k141_118_202 or k141_28_13 | -
5'-nucleotidase (XMP) | H2O + Xanthosine 5'-phosphate → Phosphate + Xanthosine | cytosol | 3.1.3.5 | k141_132_216 or k141_96_72 | -
Guanine phosphoribosyltransferase | Guanine + 5-Phospho-alpha-D-ribose 1-diphosphate → GMP + Diphosphate | cytosol | 2.4.2.22, 2.4.2.7, 2.4.2.8 | k141_118_202 or k141_162_185 or k141_98_2 | -
Guanylate kinase (GMP:ATP) | ATP + GMP ⇌ ADP + GDP | cytosol | 2.7.4.8 | k141_10_21 | -
5'-nucleotidase (GMP) | GMP + H2O → Guanosine + Phosphate | cytosol | 3.1.3.5 | k141_132_216 or k141_64_118 or k141_96_72 | -
Dihydrouracil dehydrogenase (NAD) | 5,6-dihydrouracil + NAD+ ⇌ H+ + NADH + Uracil | cytosol | 1.3.1.1 | k141_21_40 | -
Uracil phosphoribosyltransferase | 5-Phospho-alpha-D-ribose 1-diphosphate + Uracil → Diphosphate + UMP | cytosol | 2.4.2.9 | k141_19_32 | -
5'-nucleotidase (UMP) | H2O + UMP → Phosphate + Uridine | cytosol | 3.1.3.5 | k141_132_216 or k141_96_72 | -
Uridine kinase  ATPUridine | ATP + Uridine → ADP + H+ + UMP | cytosol | 2.7.1.213, 2.7.1.48 | k141_96_110 or k141_99_74 | -
UMP kinase | ATP + UMP ⇌ ADP + UDP | cytosol | 2.7.4.14, 2.7.4.22, 2.7.4.4 | k141_21_42 or k141_25_121 or k141_39_173 or (k141_25_121 and k141_39_173) | -
Uridine kinase (GTP:Uridine) | GTP + Uridine → GDP + H+ + UMP | cytosol | 2.7.1.48 | k141_96_110 or k141_99_74 | -
Ap4A synthetase | 2 ATP + H+ → P1,P4-Bis(5'-adenosyl) tetraphosphate + Diphosphate | cytosol | 2.7.7 | k141_39_53 or k141_59_47 | -
Ap4A hydrolase | P1,P4-Bis(5'-adenosyl) tetraphosphate + H2O → 2 ADP + 2 H+ | cytosol | 3.6.1.41 | - | -
ATP amine hydrolysis (spontaneous) | ATP + H2O + H+ → ITP + Ammonium | cytosol | 3.5.4.17, 3.5.4.18 | none (spontaneous) | -
Adentylate kinase (ITP) | AMP + ITP ⇌ ADP + IDP | cytosol | - | k141_118_201 | -
Nucleoside-triphosphatase (ITP) | H2O + ITP → H+ + IDP + Phosphate | cytosol | 3.6.1.5 | k141_39_183 | -
Nucleoside triphosphate pyrophosphorylase (itp) | H2O + ITP → H+ + IMP + Diphosphate | cytosol | 3.6.1.-, 3.6.1.8, 3.6.1.9 | k141_23_34 or k141_98_155 | -
Cytosine deaminase | Cytosine + H2O + H+ → Ammonium + Uracil | cytosol | 3.5.4.1 | k141_39_165 | -
Cytidylate kinase (CMP) | ATP + CMP ⇌ ADP + CDP | cytosol | 2.7.4.14, 2.7.4.25 | k141_21_42 or k141_25_121 | -
Nucleoside-diphosphate kinase (ATP:CDP) | ATP + CDP ⇌ ADP + CTP | cytosol | 2.7.4.6 | k141_118_201 or k141_66_48 | -
Nucleoside-triphosphatase (CTP) | CTP + H2O → CDP + H+ + Phosphate | cytosol | 3.6.1.15, 3.6.1.5 | k141_39_183 | -
Pyruvate kinase(4) | CDP + H+ + Phosphoenolpyruvate → CTP + Pyruvate | cytosol | 2.7.1.40 | k141_100_75 | -
Nucleoside triphosphate pyrophosphorylase (ctp) | CTP + H2O → CMP + H+ + Diphosphate | cytosol | 3.6.1.65, 3.6.1.8, 3.6.1.9 | k141_132_259 or k141_23_34 | -
Ribonucleoside triphosphate reductase  CTP | CTP + Reduced thioredoxin → DCTP + H2O + Oxidized thioredoxin | cytosol | 1.17.4.2 | k141_25_238 or k141_39_145 | -
DCTP deaminase | DCTP + H2O + H+ → DUTP + Ammonium | cytosol | 3.5.4.13 | k141_21_56 | -
DUTP diphosphatase | DUTP + H2O → DUMP + H+ + Diphosphate | cytosol | 3.6.1.-, 3.6.1.23, 3.6.1.9 | k141_120_152 or k141_23_34 | -
5'-nucleotidase (dUMP) | DUMP + H2O → Deoxyuridine + Phosphate | cytosol | 3.1.3.5, 3.1.3.89 | k141_132_216 or k141_64_118 or k141_96_72 | -
Deoxyuridine kinase (ATP:Deoxyuridine) | ATP + Deoxyuridine → ADP + DUMP + H+ | cytosol | 2.7.1.145, 2.7.1.21 | k141_39_203 | -
Thymidylate synthase | DUMP + 5,10-Methylenetetrahydrofolate → 7,8-Dihydrofolate + DTMP | cytosol | 2.1.1.45 | k141_25_143 | -
DTMP kinase | ATP + DTMP ⇌ ADP + DTDP | cytosol | 2.7.4.12, 2.7.4.13, 2.7.4.9 | - | -
Nucleoside-diphosphate kinase (ATP:dTDP) | ATP + DTDP ⇌ ADP + DTTP | cytosol | 2.7.4.6 | k141_118_201 or k141_66_48 | -
Nucleoside triphosphate pyrophosphorylase (dttp) | DTTP + H2O → DTMP + H+ + Diphosphate | cytosol | 3.6.1.19, 3.6.1.9 | k141_131_75 or k141_23_34 | -
5'-nucleotidase (dTMP) | DTMP + H2O → Phosphate + Thymidine | cytosol | 3.1.3.35, 3.1.3.5, 3.1.3.89 | k141_132_216 or k141_64_118 or k141_96_72 | -
Thymidine kinase (ATP:thymidine) | ATP + Thymidine → ADP + DTMP + H+ | cytosol | 2.7.1.145, 2.7.1.21 | k141_39_203 | -
Uridylate kinase (dUMP) | ATP + DUMP ⇌ ADP + DUDP | cytosol | 2.7.4.13, 2.7.4.4, 2.7.4.9 | k141_25_121 or k141_39_173 | -
Nucleoside-diphosphate kinase (ATP:dUDP) | ATP + DUDP ⇌ ADP + DUTP | cytosol | 2.7.4.6 | k141_118_201 or k141_66_48 | -
Nucleoside-diphosphate kinase (ATP:dCDP) | ATP + DCDP ⇌ ADP + DCTP | cytosol | 2.7.4.6 | k141_118_201 or k141_66_48 | -
Nucleoside triphosphate pyrophosphorylase (dctp) | DCTP + H2O → DCMP + H+ + Diphosphate | cytosol | 3.6.1.12, 3.6.1.65, 3.6.1.9 | k141_132_259 or k141_23_34 | -
Cytidylate kinase (dCMP) | ATP + DCMP ⇌ ADP + DCDP | cytosol | 2.7.4.13, 2.7.4.14, 2.7.4.25 | k141_25_121 | -
5'-nucleotidase (dCMP) | DCMP + H2O → Deoxycytidine + Phosphate | cytosol | 3.1.3.5, 3.1.3.89 | k141_132_216 or k141_64_118 or k141_96_72 | -
Deoxycytidine deaminase | Deoxycytidine + H2O + H+ → Deoxyuridine + Ammonium | cytosol | 3.5.4.5 | k141_131_205 or k141_21_56 | -
Ribonucleoside-triphosphate reductase (CTP) (flavodoxin) | CTP + Flavodoxin (reduced) - obsolete → DCTP + Flavodoxin (oxidized) - obsolete + H2O | cytosol | - | k141_25_238 or (k141_161_50 and k141_25_238) or (k141_25_238 and k141_75_53) | -
Ribonucleoside-diphosphate reductase (CDP) | CDP + Reduced thioredoxin → DCDP + H2O + Oxidized thioredoxin | cytosol | 1.17.4.1 | k141_36_14 or k141_39_145 or k141_39_83 or k141_64_104 or k141_93_10 or k141_99_112 or (k141_39_145 and k141_64_104) or (k141_64_104 and k141_99_112) | -
Diguanylate cyclase | 2 GTP → Cyclic diguanosine monophosphate + 2 Diphosphate | cytosol | - | k141_113_7 or k141_129_15 or k141_161_43 or k141_48_12 or k141_50_74 | -
GTP diphosphohydrolase | GTP + 2 H2O → GMP + 2 H+ + 2 Phosphate | cytosol | 3.6.1.5 | k141_132_222 | -
GTP amine hydrolysis (spontaneous) | GTP + H2O + H+ → Ammonium + XTP | cytosol | - | none (spontaneous) | -
Nucleoside triphosphate pyrophosphorylase (xtp) | H2O + XTP → H+ + Diphosphate + Xanthosine 5'-phosphate | cytosol | 3.6.1.-, 3.6.1.66 | k141_23_34 or k141_98_155 | -
Guanylate cyclase | GTP → 3',5'-Cyclic GMP + Diphosphate | cytosol | 4.6.1.1, 4.6.1.2 | k141_161_43 | -
3',5'-cyclic-nucleotide phosphodiesterase | 3',5'-Cyclic GMP + H2O → GMP + H+ | cytosol | 3.1.4.17, 3.1.4.35 | k141_132_5 | -
Linear diguanylate phosphodiesterase | 5-Phosphoguanylyl(3->5)guanosine + H2O → 2 GMP + H+ | cytosol | - | - | -
Nucleoside-diphosphate kinase (ATP:GDP) | ATP + GDP ⇌ ADP + GTP | cytosol | 2.7.4.6 | k141_118_201 or k141_66_48 | -
Nucleoside-diphosphate kinase (ATP:UDP) | ATP + UDP ⇌ ADP + UTP | cytosol | 2.7.4.6 | k141_118_201 or k141_66_48 | -
Nucleoside triphosphate pyrophosphorylase (utp) | H2O + UTP → H+ + Diphosphate + UMP | cytosol | 3.6.1.8, 3.6.1.9 | k141_131_75 or k141_23_34 | -
Ribonucleoside triphosphate reductase  UTP | Reduced thioredoxin + UTP → DUTP + H2O + Oxidized thioredoxin | cytosol | 1.17.4.2 | k141_25_238 or k141_39_145 | -
Ribonucleoside-triphosphate reductase (UTP) (flavodoxin) | Flavodoxin (reduced) - obsolete + UTP → DUTP + Flavodoxin (oxidized) - obsolete + H2O | cytosol | - | k141_25_238 or (k141_161_50 and k141_25_238) or (k141_25_238 and k141_75_53) | -
Nicotinate-nucleotide adenylyltransferase | ATP + H+ + Nicotinate D-ribonucleotide ⇌ Deamino-NAD+ + Diphosphate | cytosol | 2.7.7.1, 2.7.7.18 | k141_10_20 | -
5'-nucleotidase (XMP) | H2O + Xanthosine 5'-phosphate → Phosphate + Xanthosine | periplasm | 3.1.3.5 | k141_96_72 | -
5'-nucleotidase (dIMP) (periplasm) | DIMP C10H12N4O7P + H2O → Deoxyinosine + Phosphate | periplasm | - | k141_96_72 | -
5'-nucleotidase (dUMP) | DUMP + H2O → Deoxyuridine + Phosphate | periplasm | 3.1.3.5, 3.1.3.89 | k141_96_72 | -
5'-nucleotidase (UMP) | H2O + UMP → Phosphate + Uridine | periplasm | 3.1.3.5 | k141_96_72 | -
5'-nucleotidase (dCMP) | DCMP + H2O → Deoxycytidine + Phosphate | periplasm | 3.1.3.5, 3.1.3.89 | k141_96_72 | -
5'-nucleotidase (CMP) | CMP + H2O → Cytidine + Phosphate | cytosol | 3.1.3.5, 3.1.3.91 | k141_132_216 or k141_96_72 | -
Cytidine deaminase | Cytidine + H2O + H+ → Ammonium + Uridine | cytosol | 3.5.4.5 | k141_131_205 | -
ATP:cytidine 5'-phosphotransferase | ATP + Cytidine → ADP + CMP + H+ | cytosol | 2.7.1.213, 2.7.1.48 | k141_96_110 or k141_99_74 | -
Cytidine kinase (GTP) | Cytidine + GTP → CMP + GDP + H+ | cytosol | 2.7.1.213, 2.7.1.48 | k141_96_110 or k141_99_74 | -
5'-nucleotidase (dTMP) | DTMP + H2O → Phosphate + Thymidine | periplasm | 3.1.3.35, 3.1.3.5, 3.1.3.89 | k141_96_72 | -
5'-nucleotidase (dAMP) | DAMP + H2O → Deoxyadenosine + Phosphate | periplasm | 3.1.3.5, 3.1.3.89 | k141_96_72 | -
5'-nucleotidase (AMP) | AMP + H2O → Adenosine + Phosphate | cytosol | 3.1.3.5 | k141_132_216 or k141_64_118 or k141_96_72 | -
Adenosine deaminase | Adenosine + H2O + H+ → Inosine + Ammonium | cytosol | 3.5.4.4 | k141_39_165 | -
Adenosine kinase | Adenosine + ATP → ADP + AMP + H+ | cytosol | 2.7.1.20, 2.7.1.74 | k141_118_201 or k141_19_23 | -
5'-nucleotidase (dGMP) | DGMP + H2O → Deoxyguanosine + Phosphate | periplasm | 3.1.3.5, 3.1.3.89 | k141_96_72 | -
Nucleoside-triphosphatase (GTP) | GTP + H2O → GDP + H+ + Phosphate | cytosol | 3.6.1.15, 3.6.1.5, 3.6.5.1, 3.6.5.2, 3.6.5.3, 3.6.5.4, 3.6.5.5, 3.6.5.6 | k141_120_96 or k141_132_177 or k141_165_62 or k141_39_183 or k141_39_191 or (k141_165_62 and k141_165_74 and k141_39_105 and k141_98_155) | -
Nucleoside triphosphate pyrophosphorylase (gtp) | GTP + H2O → GMP + H+ + Diphosphate | cytosol | 3.6.1.-, 3.6.1.8, 3.6.1.9 | k141_148_51 or k141_23_34 | -
Nucleoside triphosphate pyrophosphorylase (atp) | ATP + H2O → AMP + H+ + Diphosphate | cytosol | 3.6.1.8, 3.6.1.9 | k141_23_34 | -
Nucleoside triphosphate tripolyhydrolase | GTP + H2O → Guanosine + Inorganic triphosphate | cytosol | - | k141_120_151 | -
Pyruvate kinase(2) | H+ + Phosphoenolpyruvate + UDP → Pyruvate + UTP | cytosol | 2.7.1.40 | k141_100_75 | -
Pyruvate kinase(3) | GDP + H+ + Phosphoenolpyruvate → GTP + Pyruvate | cytosol | 2.7.1.40 | k141_100_75 | -
Ribonucleoside-diphosphate reductase (ADP) | ADP + Reduced thioredoxin → DADP + H2O + Oxidized thioredoxin | cytosol | 1.17.4.1 | k141_36_14 or k141_39_145 or k141_39_83 or k141_64_104 or k141_93_10 or k141_99_112 or (k141_39_145 and k141_64_104) or (k141_64_104 and k141_99_112) | -
Deoxyadenylate kinase | ATP + DAMP ⇌ ADP + DADP | cytosol | 2.7.4.11, 2.7.4.13, 2.7.4.3 | k141_118_201 | -
Nucleoside-diphosphate kinase (ATP:dADP) | ATP + DADP ⇌ ADP + DATP | cytosol | 2.7.4.6 | k141_118_201 or k141_66_48 | -
DATP amine hydrolysis (spontaneous) | DATP + H2O + H+ → DITP(4-) + Ammonium | cytosol | - | none (spontaneous) | -
Nucleoside-triphosphatase (dITP) | DITP(4-) + H2O → DIDP; 2'-deoxyinosine-5'-diphosphate(3-) + H+ + Phosphate | cytosol | - | k141_98_155 | -
Nucleoside triphosphate pyrophosphorylase (ditp) | DITP(4-) + H2O → DIMP C10H12N4O7P + H+ + Diphosphate | cytosol | 3.6.1.-, 3.6.1.66 | k141_23_34 or k141_98_155 | -
5'-nucleotidase (dIMP) | DIMP C10H12N4O7P + H2O → Deoxyinosine + Phosphate | cytosol | - | k141_132_216 or k141_64_118 | -
Nucleoside triphosphate pyrophosphorylase (datp) | DATP + H2O → DAMP + H+ + Diphosphate | cytosol | 3.6.1.19, 3.6.1.9 | k141_23_34 | -
5'-nucleotidase (dAMP) | DAMP + H2O → Deoxyadenosine + Phosphate | cytosol | 3.1.3.5, 3.1.3.89 | k141_132_216 or k141_64_118 or k141_96_72 | -
Deoxyadenosine deaminase | Deoxyadenosine + H2O + H+ → Deoxyinosine + Ammonium | cytosol | 3.5.4.4 | k141_39_165 | -
Ribonucleoside-diphosphate reductase (GDP) | GDP + Reduced thioredoxin → DGDP + H2O + Oxidized thioredoxin | cytosol | 1.17.4.1 | k141_36_14 or k141_39_145 or k141_39_83 or k141_64_104 or k141_93_10 or k141_99_112 or (k141_39_145 and k141_64_104) or (k141_64_104 and k141_99_112) | -
Deoxyguanylate kinase (dGMP:ATP) | ATP + DGMP ⇌ ADP + DGDP | cytosol | 2.7.4.12, 2.7.4.13, 2.7.4.8 | k141_10_21 | -
Nucleoside-diphosphate kinase (ATP:dGDP) | ATP + DGDP ⇌ ADP + DGTP | cytosol | 2.7.4.6 | k141_118_201 or k141_66_48 | -
Nucleoside triphosphate pyrophosphorylase (dgtp) | DGTP + H2O → DGMP + H+ + Diphosphate | cytosol | 3.6.1.-, 3.6.1.19, 3.6.1.9 | k141_148_51 or k141_23_34 | -
5'-nucleotidase (dGMP) | DGMP + H2O → Deoxyguanosine + Phosphate | cytosol | 3.1.3.5, 3.1.3.89 | k141_132_216 or k141_64_118 or k141_96_72 | -
Nucleoside triphosphate tripolyhydrolase | DGTP + H2O → Deoxyguanosine + Inorganic triphosphate | cytosol | 3.1.5.1 | k141_120_151 | -
Ribonucleoside-diphosphate reductase (UDP) | Reduced thioredoxin + UDP → DUDP + H2O + Oxidized thioredoxin | cytosol | 1.17.4.1 | k141_36_14 or k141_39_145 or k141_39_83 or k141_64_104 or k141_93_10 or k141_99_112 or (k141_39_145 and k141_64_104) or (k141_64_104 and k141_99_112) | -
Ribonucleoside triphosphate reductase  ATP | ATP + Reduced thioredoxin → DATP + H2O + Oxidized thioredoxin | cytosol | 1.17.4.2 | k141_25_238 or k141_39_145 | -
Ribonucleoside-triphosphate reductase (ATP) (flavodoxin) | ATP + Flavodoxin (reduced) - obsolete → DATP + Flavodoxin (oxidized) - obsolete + H2O | cytosol | - | k141_25_238 or (k141_161_50 and k141_25_238) or (k141_25_238 and k141_75_53) | -
Ribonucleoside triphosphate reductase  GTP | GTP + Reduced thioredoxin → DGTP + H2O + Oxidized thioredoxin | cytosol | 1.17.4.2 | k141_25_238 or k141_39_145 | -
Ribonucleoside-triphosphate reductase (GTP) (flavodoxin) | Flavodoxin (reduced) - obsolete + GTP → DGTP + Flavodoxin (oxidized) - obsolete + H2O | cytosol | - | k141_25_238 or (k141_161_50 and k141_25_238) or (k141_25_238 and k141_75_53) | -

Genes: k141_132_216, k141_39_165, k141_118_201, k141_19_23, k141_148_51, k141_118_202, k141_162_185, k141_28_13, k141_98_2, k141_98_312, k141_39_53, k141_59_47, k141_131_205, k141_96_110, k141_99_74, k141_21_42, k141_25_121, k141_21_56, k141_10_21, k141_113_7, k141_129_15, k141_161_43, k141_48_12, k141_50_74, k141_21_40, k141_39_203, k141_24_27, k141_82_41, k141_120_152, k141_23_34, k141_132_222, k141_75_58, k141_66_48, k141_10_20, k141_64_118, k141_96_72, k141_39_183, k141_98_155, k141_120_96, k141_132_177, k141_165_62, k141_39_191, k141_165_74, k141_39_105, k141_132_259, k141_131_75, k141_120_151, k141_132_5, k141_100_75, k141_36_14, k141_39_145, k141_39_83, k141_64_104, k141_93_10, k141_99_112, k141_25_238, k141_161_50, k141_75_53, k141_25_143, k141_39_173, k141_19_32